# Biosynthesis of amino acids - Pseudomonas fakonensis
KEGG pathway pfak01230
Organism: Pseudomonas fakonensis (Prokaryotes > Bacteria > other Gammaproteobacteria > Pseudomonas)
The steps and any description are KEGG's general ones. This genome's genes are matched to them by orthology.
Class: Pathway map

This map presents a modular architecture of the biosynthesis pathways of twenty amino acids, which may be viewed as consisting of the core part and its extensions. The core part is the KEGG module for conversion of three-carbon compounds from glyceraldehyde-3P to pyruvate, together with the pathways around serine and glycine. This KEGG module is the most conserved one in the KEGG MODULE database and is found in almost all the completely sequenced genomes. The extensions are the pathways containing the reaction modules RM001, RM033, RM032, and RM002 for biosynthesis of branched-chain amino acids (left) and basic amino acids (bottom), and the pathways for biosynthesis of histidine and aromatic amino acids (top right). It is interesting to note that the so-called essential amino acids that cannot be synthesized in human and other organisms generally appear in these extensions. Furthermore, the bottom extension of basic amino acids appears to be most divergent containing multiple pathways for lysine biosynthesis and multiple gene sets for arginine biosynthesis.

## Valine/isoleucine biosynthesis, pyruvate => valine / 2-oxobutanoate => isoleucine (module M00019, complete in this genome)
(1) Pyruvate => (S)-2-Acetolactate. (S)-2-Acetolactate + CO2 <=> 2 Pyruvate (R00226, EC 2.2.1.6). Catalysed by acetolactate synthase I/II/III large subunit: KSS94_03950, KSS94_05385, KSS94_06225, KSS94_12595, KSS94_15155; acetolactate synthase I/III small subunit: ilvN (KSS94_03955).
(2) (S)-2-Acetolactate <=> 3-Hydroxy-3-methyl-2-oxobutanoic acid (R05071, EC 1.1.1.86). Catalysed by ketol-acid reductoisomerase: ilvC (KSS94_03960).
(3) 3-Hydroxy-3-methyl-2-oxobutanoic acid => (R)-2,3-Dihydroxy-3-methylbutanoate. (R)-2,3-Dihydroxy-3-methylbutanoate + NADP+ <=> 3-Hydroxy-3-methyl-2-oxobutanoic acid + NADPH + H+ (R04440, EC 1.1.1.86). Catalysed by ketol-acid reductoisomerase: ilvC.
- Alternative to steps 2-3: (S)-2-Acetolactate => (R)-2,3-Dihydroxy-3-methylbutanoate. (R)-2,3-Dihydroxy-3-methylbutanoate + NADP+ <=> (S)-2-Acetolactate + NADPH + H+ (R04439, EC 1.1.1.86). Catalysed by ketol-acid reductoisomerase: ilvC.
(4) (R)-2,3-Dihydroxy-3-methylbutanoate => 3-Methyl-2-oxobutanoic acid. (R)-2,3-Dihydroxy-3-methylbutanoate <=> 3-Methyl-2-oxobutanoic acid + H2O (R04441, EC 4.2.1.9). Catalysed by dihydroxy-acid dehydratase: ilvD (KSS94_01325).
(5) 3-Methyl-2-oxobutanoic acid <=> L-Valine. L-Valine + 2-Oxoglutarate <=> 3-Methyl-2-oxobutanoic acid + L-Glutamate (R01214, EC 2.6.1.42). Catalysed by branched-chain amino acid aminotransferase: KSS94_15970.
(6) New starting compound: 2-Oxobutanoate => (S)-2-Aceto-2-hydroxybutanoate. Pyruvate + 2-Oxobutanoate <=> (S)-2-Aceto-2-hydroxybutanoate + CO2 (R08648, EC 2.2.1.6). Catalysed by acetolactate synthase I/II/III large subunit: KSS94_03950, KSS94_05385, KSS94_06225, KSS94_12595, KSS94_15155; acetolactate synthase I/III small subunit: ilvN.
(7) (S)-2-Aceto-2-hydroxybutanoate <=> (R)-3-Hydroxy-3-methyl-2-oxopentanoate (R05069, EC 1.1.1.86). Catalysed by ketol-acid reductoisomerase: ilvC.
(8) (R)-3-Hydroxy-3-methyl-2-oxopentanoate => (R)-2,3-Dihydroxy-3-methylpentanoate. (R)-2,3-Dihydroxy-3-methylpentanoate + NADP+ <=> (R)-3-Hydroxy-3-methyl-2-oxopentanoate + NADPH + H+ (R05068, EC 1.1.1.86). Catalysed by ketol-acid reductoisomerase: ilvC.
(9) (R)-2,3-Dihydroxy-3-methylpentanoate => (S)-3-Methyl-2-oxopentanoic acid. (R)-2,3-Dihydroxy-3-methylpentanoate <=> (S)-3-Methyl-2-oxopentanoic acid + H2O (R05070, EC 4.2.1.9). Catalysed by dihydroxy-acid dehydratase: ilvD.
(10) (S)-3-Methyl-2-oxopentanoic acid <=> L-Isoleucine. L-Isoleucine + 2-Oxoglutarate <=> (S)-3-Methyl-2-oxopentanoic acid + L-Glutamate (R02199, EC 2.6.1.42). Catalysed by branched-chain amino acid aminotransferase: KSS94_15970.

## Lysine biosynthesis, succinyl-DAP pathway, aspartate => lysine (module M00016, complete in this genome)
(1) L-Aspartate => 4-Phospho-L-aspartate. ATP + L-Aspartate <=> ADP + 4-Phospho-L-aspartate (R00480, EC 2.7.2.4). Catalysed by aspartate kinase: KSS94_19490.
(2) 4-Phospho-L-aspartate => L-Aspartate 4-semialdehyde. L-Aspartate 4-semialdehyde + Orthophosphate + NADP+ <=> 4-Phospho-L-aspartate + NADPH + H+ (R02291, EC 1.2.1.11). Catalysed by aspartate-semialdehyde dehydrogenase: asd (KSS94_07965).
(3) L-Aspartate 4-semialdehyde => (2S,4S)-4-Hydroxy-2,3,4,5-tetrahydrodipicolinate. L-Aspartate 4-semialdehyde + Pyruvate <=> (2S,4S)-4-Hydroxy-2,3,4,5-tetrahydrodipicolinate + H2O (R10147, EC 4.3.3.7). Catalysed by 4-hydroxy-tetrahydrodipicolinate synthase: KSS94_12140, KSS94_14230, KSS94_18335, KSS94_20135, dapA (KSS94_20380).
(4) (2S,4S)-4-Hydroxy-2,3,4,5-tetrahydrodipicolinate => 2,3,4,5-Tetrahydrodipicolinate. 2,3,4,5-Tetrahydrodipicolinate + NAD+ + H2O <=> (2S,4S)-4-Hydroxy-2,3,4,5-tetrahydrodipicolinate + NADH + H+ (R04198, EC 1.17.1.8). Catalysed by 4-hydroxy-tetrahydrodipicolinate reductase: dapB (KSS94_03695). Alternatively: 2,3,4,5-Tetrahydrodipicolinate + NADP+ + H2O <=> (2S,4S)-4-Hydroxy-2,3,4,5-tetrahydrodipicolinate + NADPH + H+ (R04199, EC 1.17.1.8). Catalysed by 4-hydroxy-tetrahydrodipicolinate reductase: dapB.
(5) 2,3,4,5-Tetrahydrodipicolinate => N-Succinyl-2-L-amino-6-oxoheptanedioate. Succinyl-CoA + 2,3,4,5-Tetrahydrodipicolinate + H2O <=> CoA + N-Succinyl-2-L-amino-6-oxoheptanedioate (R04365, EC 2.3.1.117). Catalysed by 2,3,4,5-tetrahydropyridine-2,6-dicarboxylate N-succinyltransferase: dapD (KSS94_21000).
(6) N-Succinyl-2-L-amino-6-oxoheptanedioate => N-Succinyl-LL-2,6-diaminoheptanedioate. N-Succinyl-LL-2,6-diaminoheptanedioate + 2-Oxoglutarate <=> N-Succinyl-2-L-amino-6-oxoheptanedioate + L-Glutamate (R04475, EC 2.6.1.17). Catalysed by acetylornithine/N-succinyldiaminopimelate aminotransferase: KSS94_02135; N-succinyldiaminopimelate aminotransferase: dapC (KSS94_20975).
(7) N-Succinyl-LL-2,6-diaminoheptanedioate => LL-2,6-Diaminoheptanedioate. N-Succinyl-LL-2,6-diaminoheptanedioate + H2O <=> Succinate + LL-2,6-Diaminoheptanedioate (R02734, EC 3.5.1.18). Catalysed by succinyl-diaminopimelate desuccinylase: dapE (KSS94_21025).
(8) LL-2,6-Diaminoheptanedioate <=> meso-2,6-Diaminoheptanedioate (R02735, EC 5.1.1.7). Catalysed by diaminopimelate epimerase: dapF (KSS94_26165).
(9) meso-2,6-Diaminoheptanedioate => L-Lysine. meso-2,6-Diaminoheptanedioate <=> L-Lysine + CO2 (R00451, EC 4.1.1.20). Catalysed by diaminopimelate decarboxylase: lysA (KSS94_18045), lysA (KSS94_26160).

## Histidine biosynthesis, PRPP => histidine (module M00026, complete in this genome)
(1) 5-Phospho-alpha-D-ribose 1-diphosphate => 1-(5-Phospho-D-ribosyl)-ATP. 1-(5-Phospho-D-ribosyl)-ATP + Diphosphate <=> ATP + 5-Phospho-alpha-D-ribose 1-diphosphate (R01071, EC 2.4.2.17). Catalysed by ATP phosphoribosyltransferase: KSS94_21875; ATP phosphoribosyltransferase regulatory subunit: KSS94_24255.
(2) 1-(5-Phospho-D-ribosyl)-ATP => Phosphoribosyl-AMP. 1-(5-Phospho-D-ribosyl)-ATP + H2O <=> Phosphoribosyl-AMP + Diphosphate (R04035, EC 3.6.1.31). Catalysed by phosphoribosyl-ATP pyrophosphohydrolase: KSS94_24930.
(3) Phosphoribosyl-AMP => 5-(5-Phospho-D-ribosylaminoformimino)-1-(5-phosphoribosyl)-imidazole-4-carboxamide. Phosphoribosyl-AMP + H2O <=> 5-(5-Phospho-D-ribosylaminoformimino)-1-(5-phosphoribosyl)-imidazole-4-carboxamide (R04037, EC 3.5.4.19). Catalysed by phosphoribosyl-AMP cyclohydrolase: hisI (KSS94_24925).
(4) 5-(5-Phospho-D-ribosylaminoformimino)-1-(5-phosphoribosyl)-imidazole-4-carboxamide <=> N-(5'-Phospho-D-1'-ribulosylformimino)-5-amino-1-(5''-phospho-D-ribosyl)-4-imidazolecarboxamide (R04640, EC 5.3.1.16). Catalysed by phosphoribosylformimino-5-aminoimidazole carboxamide ribotide isomerase: hisA (KSS94_01675).
(5) N-(5'-Phospho-D-1'-ribulosylformimino)-5-amino-1-(5''-phospho-D-ribosyl)-4-imidazolecarboxamide => D-erythro-1-(Imidazol-4-yl)glycerol 3-phosphate. N-(5'-Phospho-D-1'-ribulosylformimino)-5-amino-1-(5''-phospho-D-ribosyl)-4-imidazolecarboxamide + L-Glutamine <=> D-erythro-1-(Imidazol-4-yl)glycerol 3-phosphate + 1-(5'-Phosphoribosyl)-5-amino-4-imidazolecarboxamide + L-Glutamate (R04558, EC 4.3.2.10). Catalysed by imidazole glycerol-phosphate synthase subunit HisF: hisF (KSS94_01680); imidazole glycerol-phosphate synthase subunit HisH: hisH (KSS94_01665).
(6) D-erythro-1-(Imidazol-4-yl)glycerol 3-phosphate => 3-(Imidazol-4-yl)-2-oxopropyl phosphate. D-erythro-1-(Imidazol-4-yl)glycerol 3-phosphate <=> 3-(Imidazol-4-yl)-2-oxopropyl phosphate + H2O (R03457, EC 4.2.1.19). Catalysed by imidazoleglycerol-phosphate dehydratase: hisB (KSS94_01660).
(7) 3-(Imidazol-4-yl)-2-oxopropyl phosphate => L-Histidinol phosphate. L-Histidinol phosphate + 2-Oxoglutarate <=> 3-(Imidazol-4-yl)-2-oxopropyl phosphate + L-Glutamate (R03243, EC 2.6.1.9). Catalysed by histidinol-phosphate aminotransferase: KSS94_09035, hisC (KSS94_21865).
(8) L-Histidinol phosphate => L-Histidinol. L-Histidinol phosphate + H2O <=> L-Histidinol + Orthophosphate (R03013, EC 3.1.3.15). Catalysed by histidinol-phosphatase: hisN (KSS94_14160).
(9) L-Histidinol => L-Histidinal. L-Histidinol + NAD+ <=> L-Histidinal + NADH + H+ (R03012, EC 1.1.1.23). Catalysed by histidinol dehydrogenase: hisD (KSS94_21870).
(10) L-Histidinal => L-Histidine. L-Histidinal + H2O + NAD+ <=> L-Histidine + NADH + H+ (R01163, EC 1.1.1.23). Catalysed by histidinol dehydrogenase: hisD.

## Shikimate pathway, phosphoenolpyruvate + erythrose-4P => chorismate (module M00022, complete in this genome)
(1) Phosphoenolpyruvate + D-Erythrose 4-phosphate => 2-Dehydro-3-deoxy-D-arabino-heptonate 7-phosphate. Phosphoenolpyruvate + D-Erythrose 4-phosphate + H2O <=> 2-Dehydro-3-deoxy-D-arabino-heptonate 7-phosphate + Orthophosphate (R01826, EC 2.5.1.54). Catalysed by 3-deoxy-7-phosphoheptulonate synthase: KSS94_07505, KSS94_09535, KSS94_15060.
(2) 2-Dehydro-3-deoxy-D-arabino-heptonate 7-phosphate => 3-Dehydroquinate. 2-Dehydro-3-deoxy-D-arabino-heptonate 7-phosphate <=> 3-Dehydroquinate + Orthophosphate (R03083, EC 4.2.3.4). Catalysed by 3-dehydroquinate synthase: aroB (KSS94_25330).
(3) 3-Dehydroquinate => 3-Dehydroshikimate. 3-Dehydroquinate <=> 3-Dehydroshikimate + H2O (R03084, EC 4.2.1.10). Catalysed by 3-dehydroquinate dehydratase II: aroQ (KSS94_14315), aroQ (KSS94_23890).
(4) 3-Dehydroshikimate => Shikimate. Shikimate + NADP+ <=> 3-Dehydroshikimate + NADPH + H+ (R02413, EC 1.1.1.25). Catalysed by shikimate dehydrogenase: aroE (KSS94_00135).
(5) Shikimate => Shikimate 3-phosphate. ATP + Shikimate <=> ADP + Shikimate 3-phosphate (R02412, EC 2.7.1.71). Catalysed by shikimate kinase: aroK (KSS94_25335).
(6) Shikimate 3-phosphate => 5-O-(1-Carboxyvinyl)-3-phosphoshikimate. Phosphoenolpyruvate + Shikimate 3-phosphate <=> Orthophosphate + 5-O-(1-Carboxyvinyl)-3-phosphoshikimate (R03460, EC 2.5.1.19). Catalysed by cyclohexadieny/prephenate dehydrogenase / 3-phosphoshikimate 1-carboxyvinyltransferase: KSS94_07095.
(7) 5-O-(1-Carboxyvinyl)-3-phosphoshikimate => Chorismate. 5-O-(1-Carboxyvinyl)-3-phosphoshikimate <=> Chorismate + Orthophosphate (R01714, EC 4.2.3.5). Catalysed by chorismate synthase: aroC (KSS94_07300).

## Tryptophan biosynthesis, chorismate => tryptophan (module M00023, complete in this genome)
(1) Chorismate => Anthranilate. Chorismate + Ammonia <=> Anthranilate + Pyruvate + H2O (R00985, EC 4.1.3.27). Catalysed by anthranilate synthase component I: trpE (KSS94_02380); anthranilate synthase component II: KSS94_02385. Alternatively: Chorismate + L-Glutamine <=> Anthranilate + Pyruvate + L-Glutamate (R00986, EC 4.1.3.27). Catalysed by anthranilate synthase component I: trpE; anthranilate synthase component II: KSS94_02385.
(2) Anthranilate => N-(5-Phospho-D-ribosyl)anthranilate. N-(5-Phospho-D-ribosyl)anthranilate + Diphosphate <=> Anthranilate + 5-Phospho-alpha-D-ribose 1-diphosphate (R01073, EC 2.4.2.18). Catalysed by anthranilate phosphoribosyltransferase: trpD (KSS94_02390).
(3) N-(5-Phospho-D-ribosyl)anthranilate <=> 1-(2-Carboxyphenylamino)-1-deoxy-D-ribulose 5-phosphate (R03509, EC 5.3.1.24). Catalysed by phosphoribosylanthranilate isomerase: KSS94_07995.
(4) 1-(2-Carboxyphenylamino)-1-deoxy-D-ribulose 5-phosphate => Indoleglycerol phosphate. 1-(2-Carboxyphenylamino)-1-deoxy-D-ribulose 5-phosphate <=> Indoleglycerol phosphate + CO2 + H2O (R03508, EC 4.1.1.48). Catalysed by indole-3-glycerol phosphate synthase: trpC (KSS94_02395).
(5) Indoleglycerol phosphate => L-Tryptophan. L-Serine + Indoleglycerol phosphate <=> L-Tryptophan + D-Glyceraldehyde 3-phosphate + H2O (R02722, EC 4.2.1.20). Catalysed by tryptophan synthase alpha chain: trpA (KSS94_00170); tryptophan synthase beta chain: trpB (KSS94_00175).

## Ornithine biosynthesis, glutamate => ornithine (module M00028, complete in this genome)
(1) L-Glutamate => N-Acetyl-L-glutamate. Acetyl-CoA + L-Glutamate <=> CoA + N-Acetyl-L-glutamate (R00259, EC 2.3.1.1). Catalysed by glutamate N-acetyltransferase / amino-acid N-acetyltransferase: argJ (KSS94_04940); amino-acid N-acetyltransferase: argA (KSS94_01000).
(2) N-Acetyl-L-glutamate => N-Acetyl-L-glutamate 5-phosphate. ATP + N-Acetyl-L-glutamate <=> ADP + N-Acetyl-L-glutamate 5-phosphate (R02649, EC 2.7.2.8). Catalysed by acetylglutamate kinase: argB (KSS94_26520).
(3) N-Acetyl-L-glutamate 5-phosphate => N-Acetyl-L-glutamate 5-semialdehyde. N-Acetyl-L-glutamate 5-semialdehyde + Orthophosphate + NADP+ <=> N-Acetyl-L-glutamate 5-phosphate + NADPH + H+ (R03443, EC 1.2.1.38). Catalysed by N-acetyl-gamma-glutamyl-phosphate reductase: argC (KSS94_02450), argC (KSS94_15990).
(4) N-Acetyl-L-glutamate 5-semialdehyde => N-Acetylornithine. N-Acetylornithine + 2-Oxoglutarate <=> N-Acetyl-L-glutamate 5-semialdehyde + L-Glutamate (R02283, EC 2.6.1.11). Catalysed by acetylornithine/N-succinyldiaminopimelate aminotransferase: KSS94_02135.
(5) N-Acetylornithine => L-Ornithine. N-Acetylornithine + H2O <=> Acetate + L-Ornithine (R00669, EC 3.5.1.16). Catalysed by acetylornithine deacetylase: argE (KSS94_00995), argE (KSS94_15850). Alternatively: N-Acetylornithine + L-Glutamate <=> L-Ornithine + N-Acetyl-L-glutamate (R02282, EC 2.3.1.35). Catalysed by glutamate N-acetyltransferase / amino-acid N-acetyltransferase: argJ.

## Glycolysis, core module involving three-carbon compounds (module M00002, complete in this genome)
(1) Glycerone phosphate <=> D-Glyceraldehyde 3-phosphate. D-Glyceraldehyde 3-phosphate <=> Glycerone phosphate (R01015, EC 5.3.1.1). Catalysed by triosephosphate isomerase (TIM): tpiA (KSS94_03745).
(2) D-Glyceraldehyde 3-phosphate <=> 3-Phospho-D-glyceroyl phosphate. D-Glyceraldehyde 3-phosphate + Orthophosphate + NAD+ <=> 3-Phospho-D-glyceroyl phosphate + NADH + H+ (R01061, EC 1.2.1.12). Catalysed by glyceraldehyde 3-phosphate dehydrogenase (phosphorylating): KSS94_08585, gap (KSS94_21685).
(3) 3-Phospho-D-glyceroyl phosphate <=> 3-Phospho-D-glycerate. ATP + 3-Phospho-D-glycerate <=> ADP + 3-Phospho-D-glyceroyl phosphate (R01512, EC 2.7.2.3). Catalysed by phosphoglycerate kinase: KSS94_24675.
(4) 3-Phospho-D-glycerate <=> 2-Phospho-D-glycerate. 2-Phospho-D-glycerate <=> 3-Phospho-D-glycerate (R01518, EC 5.4.2.12). Catalysed by 2,3-bisphosphoglycerate-independent phosphoglycerate mutase: gpmI (KSS94_25145).
(5) 2-Phospho-D-glycerate <=> Phosphoenolpyruvate. 2-Phospho-D-glycerate <=> Phosphoenolpyruvate + H2O (R00658, EC 4.2.1.11). Catalysed by enolase 1/2/3: eno (KSS94_20860).
(6) Phosphoenolpyruvate => Pyruvate. ATP + Pyruvate <=> ADP + Phosphoenolpyruvate (R00200, EC 2.7.1.40). Catalysed by pyruvate kinase: pyk (KSS94_05195), pyk (KSS94_18880).

## Threonine biosynthesis, aspartate => homoserine => threonine (module M00018, complete in this genome)
(1) L-Aspartate => 4-Phospho-L-aspartate. Reaction R00480 (KSS94_19490), as in step 1 of module M00016.
(2) 4-Phospho-L-aspartate => L-Aspartate 4-semialdehyde. Reaction R02291 (asd), as in step 2 of module M00016.
(3) L-Aspartate 4-semialdehyde => L-Homoserine. L-Homoserine + NAD+ <=> L-Aspartate 4-semialdehyde + NADH + H+ (R01773, EC 1.1.1.3). Catalysed by homoserine dehydrogenase: KSS94_21315. Alternatively: L-Homoserine + NADP+ <=> L-Aspartate 4-semialdehyde + NADPH + H+ (R01775, EC 1.1.1.3). Catalysed by homoserine dehydrogenase: KSS94_21315.
(4) L-Homoserine => O-Phospho-L-homoserine. ATP + L-Homoserine <=> ADP + O-Phospho-L-homoserine (R01771, EC 2.7.1.39). Catalysed by homoserine kinase type II: KSS94_00365.
(5) O-Phospho-L-homoserine => L-Threonine. O-Phospho-L-homoserine + H2O <=> L-Threonine + Orthophosphate (R01466, EC 4.2.3.1). Catalysed by threonine synthase: thrC (KSS94_21310).

## Pentose phosphate pathway, non-oxidative phase, fructose-6P => ribose-5P (module M00007, complete in this genome)
(1) D-Fructose 6-phosphate + D-Glyceraldehyde 3-phosphate <=> D-Erythrose 4-phosphate + D-Xylulose 5-phosphate (R01067, EC 2.2.1.1). Catalysed by transketolase: KSS94_15890, KSS94_15895, tkt (KSS94_24685).
(2) D-Erythrose 4-phosphate + D-Fructose 6-phosphate <=> Sedoheptulose 7-phosphate + D-Glyceraldehyde 3-phosphate. Sedoheptulose 7-phosphate + D-Glyceraldehyde 3-phosphate <=> D-Erythrose 4-phosphate + D-Fructose 6-phosphate (R08575, EC 2.2.1.2). Catalysed by transaldolase: tal (KSS94_08680).
(3) Sedoheptulose 7-phosphate + D-Glyceraldehyde 3-phosphate <=> D-Ribose 5-phosphate + D-Xylulose 5-phosphate (R01641, EC 2.2.1.1). Catalysed by transketolase: KSS94_15890, KSS94_15895, tkt.
(4) D-Xylulose 5-phosphate <=> D-Ribulose 5-phosphate. D-Ribulose 5-phosphate <=> D-Xylulose 5-phosphate (R01529, EC 5.1.3.1). Catalysed by ribulose-phosphate 3-epimerase: rpe (KSS94_02370).
(5) D-Ribulose 5-phosphate <=> D-Ribose 5-phosphate. D-Ribose 5-phosphate <=> D-Ribulose 5-phosphate (R01056, EC 5.3.1.6). Catalysed by ribose 5-phosphate isomerase A: rpiA (KSS94_01215).

## Serine biosynthesis, glycerate-3P => serine (module M00020, complete in this genome)
(1) 3-Phospho-D-glycerate <=> 3-Phosphonooxypyruvate. 3-Phospho-D-glycerate + NAD+ <=> 3-Phosphonooxypyruvate + NADH + H+ (R01513, EC 1.1.1.95). Catalysed by D-3-phosphoglycerate dehydrogenase / 2-oxoglutarate reductase: serA (KSS94_01190), KSS94_10220.
(2) 3-Phosphonooxypyruvate <=> O-Phospho-L-serine. O-Phospho-L-serine + 2-Oxoglutarate <=> 3-Phosphonooxypyruvate + L-Glutamate (R04173, EC 2.6.1.52). Catalysed by phosphoserine aminotransferase: serC (KSS94_07085).
(3) O-Phospho-L-serine => L-Serine. O-Phospho-L-serine + H2O <=> L-Serine + Orthophosphate (R00582, EC 3.1.3.3). Catalysed by phosphoserine phosphatase: serB (KSS94_24355).

## Phenylalanine biosynthesis, chorismate => phenylpyruvate => phenylalanine (module M00024, complete in this genome)
(1) Chorismate <=> Prephenate (R01715, EC 5.4.99.5). Catalysed by chorismate mutase: KSS94_25100; chorismate mutase / prephenate dehydratase: pheA (KSS94_07090).
(2) Prephenate => Phenylpyruvate. Prephenate <=> Phenylpyruvate + H2O + CO2 (R01373, EC 4.2.1.51). Catalysed by chorismate mutase / prephenate dehydratase: pheA.
(3) Phenylpyruvate => L-Phenylalanine. L-Phenylalanine + 2-Oxoglutarate <=> Phenylpyruvate + L-Glutamate (R00694, EC 2.6.1.1, 2.6.1.57, 2.6.1.9). Catalysed by aspartate aminotransferase: KSS94_12365; histidinol-phosphate aminotransferase: KSS94_09035, hisC; aromatic-amino-acid transaminase: KSS94_07855, KSS94_14745.

## Tyrosine biosynthesis, chorismate => arogenate => tyrosine (module M00040, complete in this genome)
(1) Chorismate => Prephenate. Reaction R01715 (KSS94_25100, pheA), as in step 1 of module M00024.
(2) Prephenate => L-Arogenate. Oxaloacetate + L-Arogenate <=> L-Aspartate + Prephenate (R01731, EC 2.6.1.57). Catalysed by aromatic-amino-acid transaminase: KSS94_07855, KSS94_14745.
(3) L-Arogenate => L-Tyrosine. L-Arogenate + NAD+ <=> L-Tyrosine + CO2 + NADH + H+ (R00732, EC 1.3.1.43). Catalysed by cyclohexadieny/prephenate dehydrogenase / 3-phosphoshikimate 1-carboxyvinyltransferase: KSS94_07095.

## Citrate cycle, first carbon oxidation, oxaloacetate => 2-oxoglutarate (module M00010, complete in this genome)
(1) Oxaloacetate + Acetyl-CoA => Citrate. Citrate + CoA <=> Acetyl-CoA + H2O + Oxaloacetate (R00351, EC 2.3.3.1, 2.3.3.5). Catalysed by citrate synthase: gltA (KSS94_18280); 2-methylcitrate synthase: prpC (KSS94_09595).
(2) Citrate => Isocitrate. Citrate <=> cis-Aconitate + H2O (R01325, EC 4.2.1.3). Catalysed by aconitate hydratase: acnA (KSS94_08405), acnA (KSS94_12485); aconitate hydratase 2 / 2-methylisocitrate dehydratase: acnB (KSS94_09610). Then: Isocitrate <=> cis-Aconitate + H2O (R01900, EC 4.2.1.3). Catalysed by aconitate hydratase: acnA; aconitate hydratase 2 / 2-methylisocitrate dehydratase: acnB. Alternatively: Citrate <=> Isocitrate (R01324, EC 4.2.1.3). Catalysed by aconitate hydratase: acnA; aconitate hydratase 2 / 2-methylisocitrate dehydratase: acnB.
(3) Isocitrate => 2-Oxoglutarate. Isocitrate + NADP+ <=> Oxalosuccinate + NADPH + H+ (R01899, EC 1.1.1.42). Catalysed by isocitrate dehydrogenase: KSS94_10855, icd (KSS94_10860). Then: Oxalosuccinate <=> 2-Oxoglutarate + CO2 (R00268, EC 1.1.1.42). Catalysed by isocitrate dehydrogenase: KSS94_10855, icd. Alternatively: Isocitrate + NADP+ <=> 2-Oxoglutarate + CO2 + NADPH + H+ (R00267, EC 1.1.1.42). Catalysed by isocitrate dehydrogenase: KSS94_10855, icd.

## Proline biosynthesis, glutamate => proline (module M00015, complete in this genome)
(1) L-Glutamate => L-Glutamyl 5-phosphate. ATP + L-Glutamate <=> ADP + L-Glutamyl 5-phosphate (R00239, EC 2.7.2.11). Catalysed by glutamate 5-kinase: proB (KSS94_23225).
(2) L-Glutamyl 5-phosphate => L-Glutamate 5-semialdehyde. L-Glutamate 5-semialdehyde + Orthophosphate + NADP+ <=> L-Glutamyl 5-phosphate + NADPH + H+ (R03313, EC 1.2.1.41). Catalysed by glutamate-5-semialdehyde dehydrogenase: KSS94_03165.
(3) L-Glutamate 5-semialdehyde => (S)-1-Pyrroline-5-carboxylate. L-Glutamate 5-semialdehyde <=> (S)-1-Pyrroline-5-carboxylate + H2O (R03314). Non-enzymatic.
(4) (S)-1-Pyrroline-5-carboxylate => L-Proline. L-Proline + NADP+ <=> (S)-1-Pyrroline-5-carboxylate + NADPH + H+ (R01251, EC 1.5.1.2). Catalysed by pyrroline-5-carboxylate reductase: KSS94_14375, KSS94_25415.

## Arginine biosynthesis, ornithine => arginine (module M00844, complete in this genome)
(1) Carbamoyl phosphate + L-Ornithine => L-Citrulline. Carbamoyl phosphate + L-Ornithine <=> Orthophosphate + L-Citrulline (R01398, EC 2.1.3.3). Catalysed by ornithine carbamoyltransferase: argF (KSS94_05840), KSS94_21735.
(2) L-Citrulline + L-Aspartate => N-(L-Arginino)succinate. ATP + L-Citrulline + L-Aspartate <=> AMP + Diphosphate + N-(L-Arginino)succinate (R01954, EC 6.3.4.5). Catalysed by argininosuccinate synthase: KSS94_05885.
(3) N-(L-Arginino)succinate => L-Arginine + Fumarate. N-(L-Arginino)succinate <=> Fumarate + L-Arginine (R01086, EC 4.3.2.1). Catalysed by argininosuccinate lyase: argH (KSS94_26115).

## Cysteine biosynthesis, serine => cysteine (module M00021, complete in this genome)
(1) L-Serine => O-Acetyl-L-serine. L-Serine + Acetyl-CoA <=> O-Acetyl-L-serine + CoA (R00586, EC 2.3.1.30). Catalysed by serine O-acetyltransferase: KSS94_13595, cysE (KSS94_22345), KSS94_25860.
(2) O-Acetyl-L-serine + Hydrogen sulfide => L-Cysteine. O-Acetyl-L-serine + Hydrogen sulfide <=> L-Cysteine + Acetate (R00897, EC 2.5.1.47). Catalysed by cysteine synthase: cysK (KSS94_20065).

## Methionine biosynthesis, aspartate => homoserine => methionine (module M00017, partly present)
(1) L-Aspartate => 4-Phospho-L-aspartate. Reaction R00480 (KSS94_19490), as in step 1 of module M00016.
(2) 4-Phospho-L-aspartate => L-Aspartate 4-semialdehyde. Reaction R02291 (asd), as in step 2 of module M00016.
(3) L-Aspartate 4-semialdehyde => L-Homoserine. Reaction R01773 (KSS94_21315), as in step 3 of module M00018. Alternatively: Reaction R01775 (KSS94_21315), as in step 3 of module M00018.
(4) L-Homoserine => O-Succinyl-L-homoserine. Succinyl-CoA + L-Homoserine <=> CoA + O-Succinyl-L-homoserine (R01777, EC 2.3.1.46). Catalysed by homoserine O-acetyltransferase/O-succinyltransferase: KSS94_25425.
(5) O-Succinyl-L-homoserine => L-Cystathionine. Reaction R03260. No gene is listed for this step.
(6) From the product of step 3: L-Homoserine => O-Phospho-L-homoserine. Reaction R01771 (KSS94_00365), as in step 4 of module M00018.
(7) O-Phospho-L-homoserine => L-Cystathionine. Reaction R13363. No gene is listed for this step.
(8) L-Cystathionine => L-Homocysteine. Reaction R01286. No gene is listed for this step.
(9) L-Homocysteine => L-Methionine. 5-Methyltetrahydrofolate + L-Homocysteine <=> Tetrahydrofolate + L-Methionine (R00946, EC 2.1.1.13). Catalysed by 5-methyltetrahydrofolate--homocysteine methyltransferase: metH (KSS94_15795). Alternatively: 5-Methyltetrahydropteroyltri-L-glutamate + L-Homocysteine <=> Tetrahydropteroyltri-L-glutamate + L-Methionine (R04405, EC 2.1.1.14). Catalysed by 5-methyltetrahydropteroyltriglutamate--homocysteine methyltransferase: KSS94_04225, KSS94_10465.

## Tyrosine biosynthesis, chorismate => HPP => tyrosine (module M00025, partly present)
(1) Chorismate => Prephenate. Reaction R01715 (KSS94_25100, pheA), as in step 1 of module M00024.
(2) Prephenate => 3-(4-Hydroxyphenyl)pyruvate. Prephenate + NAD+ <=> 3-(4-Hydroxyphenyl)pyruvate + CO2 + NADH + H+ (R01728, EC 1.3.1.12). Catalysed by cyclohexadieny/prephenate dehydrogenase / 3-phosphoshikimate 1-carboxyvinyltransferase: KSS94_07095.
(3) 3-(4-Hydroxyphenyl)pyruvate => L-Tyrosine. L-Tyrosine + 2-Oxoglutarate <=> 3-(4-Hydroxyphenyl)pyruvate + L-Glutamate (R00734, EC 2.6.1.1, 2.6.1.57, 2.6.1.9). Catalysed by aspartate aminotransferase: KSS94_12365; histidinol-phosphate aminotransferase: KSS94_09035, hisC; aromatic-amino-acid transaminase: KSS94_07855, KSS94_14745.

## Isoleucine biosynthesis, pyruvate => 2-oxobutanoate (module M00535, partly present)
(1) Pyruvate => (R)-2-Methylmalate. Reaction R07399. No gene is listed for this step.
(2) (R)-2-Methylmalate => 2-Methylmaleate. (R)-2-Methylmalate <=> 2-Methylmaleate + H2O (R03896, EC 4.2.1.35). Catalysed by 3-isopropylmalate/(R)-2-methylmalate dehydratase large subunit: leuC (KSS94_07945), leuC (KSS94_16090); 3-isopropylmalate/(R)-2-methylmalate dehydratase small subunit: leuD (KSS94_07950), leuD (KSS94_16095).
(3) 2-Methylmaleate => D-erythro-3-Methylmalate. 2-Methylmaleate + H2O <=> D-erythro-3-Methylmalate (R03898, EC 4.2.1.35). Catalysed by 3-isopropylmalate/(R)-2-methylmalate dehydratase large subunit: leuC; 3-isopropylmalate/(R)-2-methylmalate dehydratase small subunit: leuD.
(4) D-erythro-3-Methylmalate => 2-Oxobutanoate. 2-Oxobutanoate + CO2 + NADH + H+ <=> D-erythro-3-Methylmalate + NAD+ (R00994, EC 1.1.1.85). Catalysed by 3-isopropylmalate dehydrogenase: leuB (KSS94_07960).

## Further reactions
- N-Acetyl-L-citrulline => L-Citrulline. N-Acetyl-L-citrulline + H2O <=> Acetate + L-Citrulline (R09107, EC 3.5.1.16). Catalysed by acetylornithine deacetylase: argE.
- L-Threonine => 2-Oxobutanoate. L-Threonine <=> 2-Oxobutanoate + Ammonia (R00996, EC 4.3.1.19). Catalysed by threonine dehydratase: ilvA (KSS94_01220), ilvA (KSS94_13435), KSS94_19985; L-serine/L-threonine ammonia-lyase: KSS94_16655.
- L-Methionine => S-Adenosyl-L-methionine. Orthophosphate + Diphosphate + S-Adenosyl-L-methionine <=> ATP + L-Methionine + H2O (R00177, EC 2.5.1.6). Catalysed by S-adenosylmethionine synthetase: metK (KSS94_24695).
- L-Cystathionine => L-Cysteine. L-Cystathionine + H2O <=> L-Cysteine + Ammonia + 2-Oxobutanoate (R01001, EC 4.4.1.1). Catalysed by cystathionine gamma-lyase: KSS94_20235.
- D-Fructose 1,6-bisphosphate <=> D-Glyceraldehyde 3-phosphate. D-Fructose 1,6-bisphosphate <=> Glycerone phosphate + D-Glyceraldehyde 3-phosphate (R01068, EC 4.1.2.13). Catalysed by fructose-bisphosphate aldolase, class II: fba (KSS94_24660).
- L-Arogenate => L-Phenylalanine. L-Arogenate <=> L-Phenylalanine + H2O + CO2 (R00691, EC 4.2.1.51). Catalysed by chorismate mutase / prephenate dehydratase: pheA.
- D-Ribose 5-phosphate => 5-Phospho-alpha-D-ribose 1-diphosphate. ATP + D-Ribose 5-phosphate <=> AMP + 5-Phospho-alpha-D-ribose 1-diphosphate (R01049, EC 2.7.6.1). Catalysed by ribose-phosphate pyrophosphokinase: KSS94_23040.
- L-Aspartate 4-semialdehyde => L-2,4-Diaminobutanoate. L-Glutamate + L-Aspartate 4-semialdehyde <=> 2-Oxoglutarate + L-2,4-Diaminobutanoate (R06977, EC 2.6.1.76). Catalysed by diaminobutyrate-2-oxoglutarate transaminase: KSS94_18410.
- Pyruvate => Oxaloacetate. ATP + Pyruvate + HCO3- <=> ADP + Orthophosphate + Oxaloacetate (R00344, EC 6.4.1.1). Catalysed by pyruvate carboxylase subunit A: KSS94_26825; pyruvate carboxylase subunit B: oadA (KSS94_26820).
- 3-Methyl-2-oxobutanoic acid => alpha-Isopropylmalate. alpha-Isopropylmalate + CoA <=> Acetyl-CoA + 3-Methyl-2-oxobutanoic acid + H2O (R01213, EC 2.3.3.13). Catalysed by 2-isopropylmalate synthase: leuA (KSS94_21585).
- alpha-Isopropylmalate => (2R,3S)-3-Isopropylmalate. (2R,3S)-3-Isopropylmalate <=> alpha-Isopropylmalate (R10170, EC 4.2.1.33). Catalysed by 3-isopropylmalate/(R)-2-methylmalate dehydratase large subunit: leuC; 3-isopropylmalate/(R)-2-methylmalate dehydratase small subunit: leuD.
- (2R,3S)-3-Isopropylmalate => 4-Methyl-2-oxopentanoate. (2R,3S)-3-Isopropylmalate + NAD+ <=> 4-Methyl-2-oxopentanoate + CO2 + NADH + H+ (R10052, EC 1.1.1.85). Catalysed by 3-isopropylmalate dehydrogenase: leuB.
- L-Aspartate <=> Oxaloacetate. L-Aspartate + 2-Oxoglutarate <=> Oxaloacetate + L-Glutamate (R00355, EC 2.6.1.1). Catalysed by aspartate aminotransferase: KSS94_12365.
- L-Aspartate => L-Asparagine. ATP + L-Aspartate + L-Glutamine + H2O <=> AMP + Diphosphate + L-Asparagine + L-Glutamate (R00578, EC 6.3.5.4). Catalysed by asparagine synthase (glutamine-hydrolysing): KSS94_06995.
- L-Glutamate => L-Glutamine. ATP + L-Glutamate + Ammonia <=> ADP + Orthophosphate + L-Glutamine (R00253, EC 6.3.1.2). Catalysed by glutamine synthetase: KSS94_01005, KSS94_01010, KSS94_10785, KSS94_13675, glnT (KSS94_16895), KSS94_19895, glnA (KSS94_25095), KSS94_26585.
- L-Glutamine => L-Glutamate. 2 L-Glutamate + NADP+ <=> L-Glutamine + 2-Oxoglutarate + NADPH + H+ (R00114, EC 1.4.1.13). Catalysed by glutamate synthase (NADPH) large chain: gltB (KSS94_25320); glutamate synthase (NADPH) small chain: KSS94_25315.
- L-Threonine <=> Glycine. L-Threonine <=> Glycine + Acetaldehyde (R00751, EC 4.1.2.48). Catalysed by threonine aldolase: KSS94_01835.
- Glycine <=> L-Serine. 5,10-Methylenetetrahydrofolate + Glycine + H2O <=> Tetrahydrofolate + L-Serine (R00945, EC 2.1.2.1). Catalysed by glycine hydroxymethyltransferase: KSS94_01840, KSS94_23325.
- L-Serine => Pyruvate. L-Serine <=> Pyruvate + Ammonia (R00220, EC 4.3.1.17, 4.3.1.19). Catalysed by L-serine dehydratase: KSS94_01700, KSS94_13640, KSS94_21780; threonine dehydratase: ilvA, KSS94_19985; L-serine/L-threonine ammonia-lyase: KSS94_16655.
- L-Ornithine => L-Proline. L-Ornithine <=> L-Proline + Ammonia (R00671, EC 4.3.1.12). Catalysed by ornithine cyclodeaminase: KSS94_09120.
- 2-Oxoglutarate <=> L-Glutamate. L-Alanine + 2-Oxoglutarate <=> Pyruvate + L-Glutamate (R00258, EC 2.6.1.2). Catalysed by alanine-synthesizing transaminase: KSS94_07535.
- (S)-1-Pyrroline-5-carboxylate => L-Proline. L-Proline + NAD+ <=> (S)-1-Pyrroline-5-carboxylate + NADH + H+ (R01248, EC 1.5.1.2). Catalysed by pyrroline-5-carboxylate reductase: KSS94_14375, KSS94_25415.
- O-Phospho-L-serine => L-Cysteine. O-Phospho-L-serine + Hydrogen sulfide <=> L-Cysteine + Orthophosphate (R07274, EC 2.5.1.47). Catalysed by cysteine synthase: cysK.
- L-Phenylalanine => L-Tyrosine. Tetrahydrobiopterin + L-Phenylalanine + Oxygen <=> Dihydrobiopterin + L-Tyrosine + H2O (R01795, EC 1.14.16.1). Catalysed by phenylalanine-4-hydroxylase: phhA (KSS94_19580).
- O-Acetyl-L-serine => S-Sulfo-L-cysteine. O-Acetyl-L-serine + Thiosulfate <=> S-Sulfo-L-cysteine + Acetate (R03132, EC 2.5.1.144). Catalysed by S-sulfo-L-cysteine synthase (O-acetyl-L-serine-dependent): cysM (KSS94_06430).
- L-Histidinol => L-Histidine. L-Histidinol + 2 NAD+ + H2O <=> L-Histidine + 2 NADH + 2 H+ (R01158, EC 1.1.1.23). Catalysed by histidinol dehydrogenase: hisD.
- L-Leucine <=> 4-Methyl-2-oxopentanoate. L-Leucine + 2-Oxoglutarate <=> 4-Methyl-2-oxopentanoate + L-Glutamate (R01090, EC 2.6.1.42). Catalysed by branched-chain amino acid aminotransferase: KSS94_15970.

## Modules complete in this genome
- Valine/isoleucine biosynthesis, pyruvate => valine / 2-oxobutanoate => isoleucine (M00019)
- Serine biosynthesis, glycerate-3P => serine (M00020)
- Cysteine biosynthesis, serine => cysteine (M00021)
- Shikimate pathway, phosphoenolpyruvate + erythrose-4P => chorismate (M00022)
- Tryptophan biosynthesis, chorismate => tryptophan (M00023)
- Phenylalanine biosynthesis, chorismate => phenylpyruvate => phenylalanine (M00024)
- Histidine biosynthesis, PRPP => histidine (M00026)
- Ornithine biosynthesis, glutamate => ornithine (M00028)
- Tyrosine biosynthesis, chorismate => arogenate => tyrosine (M00040)
- Citrate cycle, first carbon oxidation, oxaloacetate => 2-oxoglutarate (M00010)
- Glycolysis, core module involving three-carbon compounds (M00002)
- PRPP biosynthesis, ribose-5P => PRPP (M00005)
- Pentose phosphate pathway, non-oxidative phase, fructose-6P => ribose-5P (M00007)
- Proline biosynthesis, glutamate => proline (M00015)
- Lysine biosynthesis, succinyl-DAP pathway, aspartate => lysine (M00016)
- Threonine biosynthesis, aspartate => homoserine => threonine (M00018)
- Isoleucine biosynthesis, threonine => 2-oxobutanoate => isoleucine (M00570)
- Leucine biosynthesis, 2-oxoisovalerate => 2-oxoisocaproate (M00432)
- Arginine biosynthesis, ornithine => arginine (M00844)
